Pathway: Polyketide sugar unit biosynthesis - Taylorella equigenitalis ATCC 35865
KEGG pathway tea00523
Organism: Taylorella equigenitalis ATCC 35865 (Prokaryotes > Bacteria > Betaproteobacteria > Taylorella)
Derived from the reference map by orthology, which does not show that the pathway is active here.
Class: Metabolism > Metabolism of terpenoids and polyketides

Reactions:
- dTDP-glucose => dTDP-4-oxo-6-deoxy-D-glucose. dTDP-glucose <=> dTDP-4-oxo-6-deoxy-D-glucose + H2O (R06513, EC 4.2.1.46). Catalysed by dTDP-glucose 4,6-dehydratase: rfbB (KUI_0064).
- dTDP-4-dehydro-beta-L-rhamnose => dTDP-L-rhamnose. dTDP-L-rhamnose + NADP+ <=> dTDP-4-dehydro-beta-L-rhamnose + NADPH + H+ (R02777, EC 1.1.1.133). Catalysed by dTDP-4-dehydrorhamnose reductase: rmlD (KUI_0553).
